One subsystem of IAI1 (PaulineGHG/aucomana), a genome-scale metabolic model of an organism or community that the file does not name: 3 reactions and 3 genes.

reaction | equation | compartment | EC | gene rule | PMID
triphosphoribosyl-dephospho-CoA transferase | 3'-dephospho-CoA + ATP -> 2'-(5''-triphospho-α-D-ribosyl)-3'-dephospho-CoA + adenine | cytosol | - | ECIAI1_0597 | -
apo-citrate lyase phosphoribosyl-dephospho-CoA transferase | 2'-(5''-triphospho-α-D-ribosyl)-3'-dephospho-CoA + an apo [citrate-lyase acyl-carrier protein] -> a holo [citrate lyase acyl-carrier protein] + diphosphate | cytosol | - | ECIAI1_0598 | -
citrate lyase synthetase | a holo [citrate lyase acyl-carrier protein] + acetate + ATP -> an acetyl-holo [citrate lyase acyl-carrier protein] + diphosphate + AMP | cytosol | - | ECIAI1_0602 | -

Subsystem: citrate lyase activation